MEint3163Balanced (celawson87/reverseEcology): Threonine and Homoserine Biosynthesis|Methionine Biosynthesis
Organism: an organism or community that the file does not name
3 reactions and 2 genes.

1. L-Homoserine:NADP+ oxidoreductase, EC 1.1.1.3
   NADP + L-Homoserine <=> H+ + L-Aspartate4-semialdehyde + NADPH  (cytoplasm)
   Genes: kb|g.236116.CDS.43

2. L-Homoserine:NAD+ oxidoreductase, EC 1.1.1.3
   NAD + L-Homoserine <=> H+ + NADH + L-Aspartate4-semialdehyde  (cytoplasm)
   Genes: kb|g.236116.CDS.43

3. ATP:L-homoserine O-phosphotransferase, EC 2.7.1.39
   ATP + L-Homoserine <=> ADP + O-Phospho-L-homoserine  (cytoplasm)
   Genes: kb|g.236116.CDS.550